KBase model GCF_000010665.1: Oxidative Phosphorylation
Organism: Solidesulfovibrio magneticus RS-1
7 reactions and 26 genes.
The model file names no subsystems; reactions are grouped by the subsystem or pathway that their identifiers have in BiGG, VMH, KEGG or MetaCyc, so a group may be only a fragment of its pathway.

1. hydrogenase (ubiquinone-8: 2 protons), EC 1.18.99.1
   2 H+ [cytosol] + H2 [cytosol] + Ubiquinone-8 [cytosol] => 2 H+ [extracellular space] + Ubiquinol-8 [cytosol]
   Genes: DMR_RS03805 and DMR_RS03825 and DMR_RS03315 and DMR_RS13595 and DMR_RS03830

2. succinate dehyrdogenase
   FADH2 + Ubiquinone-8 => FAD + H+ + Ubiquinol-8  (cytosol)
   Genes: DMR_RS02710 and DMR_RS16170 and DMR_RS02715 and DMR_RS16175

3. quinone reductase, EC 1.6.5.2, 1.6.5.3
   NADH + H+ + 2-Demethylmenaquinone 8 => NAD + 2-Demethylmenaquinol 8  (cytosol)
   Genes: DMR_RS12545 and DMR_RS05955 and DMR_RS12900

4. formate dehydrogenase (quinone-8: 2 protons), EC 1.2.2.1
   Formate [cytosol] + 3 H+ [cytosol] + Ubiquinone-8 [cytosol] => CO2 [cytosol] + 2 H+ [extracellular space] + Ubiquinol-8 [cytosol]
   Genes: DMR_RS11685 and DMR_RS07285 and DMR_RS17520 and DMR_RS07290 and DMR_RS11690

5. Nitrate reductase (Ubiquinol-8), EC 1.7.99.4
   2 H+ [cytosol] + Nitrate [cytosol] + Ubiquinol-8 [cytosol] => H2O [cytosol] + 2 H+ [extracellular space] + Nitrite [cytosol] + Ubiquinone-8 [cytosol]
   Genes: DMR_RS13235 and DMR_RS19335 and DMR_RS16725

6. NADH dehydrogenase (menaquinone-8 & 0 protons), EC 1.6.5.3
   NADH + H+ + Menaquinone 8 => NAD + Menaquinol 8  (cytosol)
   Genes: DMR_RS12900 and DMR_RS05955 and DMR_RS12545

7. cytochrome oxidase bd (menaquinol-8: 2 protons)
   0.5 O2 [cytosol] + 2 H+ [cytosol] + Menaquinol 8 [cytosol] => H2O [cytosol] + 2 H+ [extracellular space] + Menaquinone 8 [cytosol]
   Genes: DMR_RS06880 or (DMR_RS03315 and DMR_RS13595) or DMR_RS06890 or (DMR_RS13600 and DMR_RS03320) or DMR_RS06895 or DMR_RS06885

Genes: DMR_RS03805, DMR_RS03825, DMR_RS03315, DMR_RS13595, DMR_RS03830, DMR_RS02710, DMR_RS16170, DMR_RS02715, DMR_RS16175, DMR_RS12900, DMR_RS05955, DMR_RS12545, DMR_RS11685, DMR_RS07285, DMR_RS17520, DMR_RS07290, DMR_RS11690, DMR_RS13235, DMR_RS19335, DMR_RS16725, DMR_RS06880, DMR_RS06890, DMR_RS13600, DMR_RS03320, DMR_RS06895, DMR_RS06885